Choline/ethanolaminephosphotransferase (Choline/ethanolaminephosphotransferase 1, CEPT1, UniProt Q9Y6K0) (part 3 of 9)

Organism: Homo sapiens

Reactions catalysed:
CDP-ethanolamine + DG(18:1(9Z)/22:0/0:0) => Cytidine monophosphate + PE(18:1(9Z)/22:0)
CDP-Choline + DG(18:1(9Z)/22:0/0:0) => Cytidine monophosphate + Hydrogen Ion + PC(18:1(9Z)/22:0)
CDP-ethanolamine + DG(18:1(9Z)/22:1(13Z)/0:0) => Cytidine monophosphate + PE(18:1(9Z)/22:1(13Z))
CDP-Choline + DG(18:1(9Z)/22:1(13Z)/0:0) => Cytidine monophosphate + Hydrogen Ion + PC(18:1(9Z)/22:1(13Z))
CDP-ethanolamine + DG(18:1(9Z)/22:2(13Z,16Z)/0:0) => Cytidine monophosphate + PE(18:1(9Z)/22:2(13Z,16Z))
CDP-Choline + DG(18:1(9Z)/22:2(13Z,16Z)/0:0) => Cytidine monophosphate + Hydrogen Ion + PC(18:1(9Z)/22:2(13Z,16Z))
CDP-ethanolamine + DG(18:1(9Z)/22:4(7Z,10Z,13Z,16Z)/0:0) => Cytidine monophosphate + PE(18:1(9Z)/22:4(7Z,10Z,13Z,16Z))
CDP-Choline + DG(18:1(9Z)/22:4(7Z,10Z,13Z,16Z)/0:0) => Cytidine monophosphate + Hydrogen Ion + PC(18:1(9Z)/22:4(7Z,10Z,13Z,16Z))
CDP-ethanolamine + DG(18:1(9Z)/22:5(4Z,7Z,10Z,13Z,16Z)/0:0) => Cytidine monophosphate + PE(18:1(9Z)/22:5(4Z,7Z,10Z,13Z,16Z))
CDP-Choline + DG(18:1(9Z)/22:5(4Z,7Z,10Z,13Z,16Z)/0:0) => Cytidine monophosphate + Hydrogen Ion + PC(18:1(9Z)/22:5(4Z,7Z,10Z,13Z,16Z))
CDP-ethanolamine + DG(18:1(9Z)/22:5(7Z,10Z,13Z,16Z,19Z)/0:0) => Cytidine monophosphate + PE(18:1(9Z)/22:5(7Z,10Z,13Z,16Z,19Z))
CDP-Choline + DG(18:1(9Z)/22:5(7Z,10Z,13Z,16Z,19Z)/0:0) => Cytidine monophosphate + Hydrogen Ion + PC(18:1(9Z)/22:5(7Z,10Z,13Z,16Z,19Z))
CDP-ethanolamine + DG(18:1(9Z)/22:6(4Z,7Z,10Z,13Z,16Z,19Z)/0:0) => Cytidine monophosphate + PE(18:1(9Z)/22:6(4Z,7Z,10Z,13Z,16Z,19Z))
CDP-Choline + DG(18:1(9Z)/22:6(4Z,7Z,10Z,13Z,16Z,19Z)/0:0) => Cytidine monophosphate + Hydrogen Ion + PC(18:1(9Z)/22:6(4Z,7Z,10Z,13Z,16Z,19Z))
CDP-ethanolamine + DG(18:1(9Z)/24:0/0:0) => Cytidine monophosphate + PE(18:1(9Z)/24:0)
CDP-Choline + DG(18:1(9Z)/24:0/0:0) => Cytidine monophosphate + Hydrogen Ion + PC(18:1(9Z)/24:0)
CDP-ethanolamine + DG(18:2(9Z,12Z)/14:0/0:0) => Cytidine monophosphate + PE(18:2(9Z,12Z)/14:0)
CDP-Choline + DG(18:2(9Z,12Z)/14:0/0:0) => Cytidine monophosphate + Hydrogen Ion + PC(18:2(9Z,12Z)/14:0)
CDP-ethanolamine + DG(18:2(9Z,12Z)/14:1(9Z)/0:0) => Cytidine monophosphate + PE(18:2(9Z,12Z)/14:1(9Z))
CDP-Choline + DG(18:2(9Z,12Z)/14:1(9Z)/0:0) => Cytidine monophosphate + Hydrogen Ion + PC(18:2(9Z,12Z)/14:1(9Z))
CDP-ethanolamine + DG(18:2(9Z,12Z)/15:0/0:0) => Cytidine monophosphate + PE(18:2(9Z,12Z)/15:0)
CDP-Choline + DG(18:2(9Z,12Z)/15:0/0:0) => Cytidine monophosphate + Hydrogen Ion + PC(18:2(9Z,12Z)/15:0)
CDP-ethanolamine + DG(18:2(9Z,12Z)/16:0/0:0) => Cytidine monophosphate + PE(18:2(9Z,12Z)/16:0)
CDP-Choline + DG(18:2(9Z,12Z)/16:0/0:0) => Cytidine monophosphate + Hydrogen Ion + PC(18:2(9Z,12Z)/16:0)
CDP-ethanolamine + DG(18:2(9Z,12Z)/16:1(9Z)/0:0) => Cytidine monophosphate + PE(18:2(9Z,12Z)/16:1(9Z))
CDP-Choline + DG(18:2(9Z,12Z)/16:1(9Z)/0:0) => Cytidine monophosphate + Hydrogen Ion + PC(18:2(9Z,12Z)/16:1(9Z))
CDP-ethanolamine + DG(18:2(9Z,12Z)/18:0/0:0) => Cytidine monophosphate + PE(18:2(9Z,12Z)/18:0)
CDP-Choline + DG(18:2(9Z,12Z)/18:0/0:0) => Cytidine monophosphate + Hydrogen Ion + PC(18:2(9Z,12Z)/18:0)
CDP-ethanolamine + DG(18:2(9Z,12Z)/18:1(11Z)/0:0) => Cytidine monophosphate + PE(18:2(9Z,12Z)/18:1(11Z))
CDP-Choline + DG(18:2(9Z,12Z)/18:1(11Z)/0:0) => Cytidine monophosphate + Hydrogen Ion + PC(18:2(9Z,12Z)/18:1(11Z))
CDP-ethanolamine + DG(18:2(9Z,12Z)/18:1(9Z)/0:0) => Cytidine monophosphate + PE(18:2(9Z,12Z)/18:1(9Z))
CDP-Choline + DG(18:2(9Z,12Z)/18:1(9Z)/0:0) => Cytidine monophosphate + Hydrogen Ion + PC(18:2(9Z,12Z)/18:1(9Z))
CDP-ethanolamine + DG(18:2(9Z,12Z)/18:2(9Z,12Z)/0:0) => Cytidine monophosphate + PE(18:2(9Z,12Z)/18:2(9Z,12Z))
CDP-Choline + DG(18:2(9Z,12Z)/18:2(9Z,12Z)/0:0) => Cytidine monophosphate + Hydrogen Ion + PC(18:2(9Z,12Z)/18:2(9Z,12Z))
CDP-ethanolamine + DG(18:2(9Z,12Z)/18:3(6Z,9Z,12Z)/0:0) => Cytidine monophosphate + PE(18:2(9Z,12Z)/18:3(6Z,9Z,12Z))
CDP-Choline + DG(18:2(9Z,12Z)/18:3(6Z,9Z,12Z)/0:0) => Cytidine monophosphate + Hydrogen Ion + PC(18:2(9Z,12Z)/18:3(6Z,9Z,12Z))
CDP-ethanolamine + DG(18:2(9Z,12Z)/18:3(9Z,12Z,15Z)/0:0) => Cytidine monophosphate + PE(18:2(9Z,12Z)/18:3(9Z,12Z,15Z))
CDP-Choline + DG(18:2(9Z,12Z)/18:3(9Z,12Z,15Z)/0:0) => Cytidine monophosphate + Hydrogen Ion + PC(18:2(9Z,12Z)/18:3(9Z,12Z,15Z))
CDP-ethanolamine + DG(18:2(9Z,12Z)/18:4(6Z,9Z,12Z,15Z)/0:0) => Cytidine monophosphate + PE(18:2(9Z,12Z)/18:4(6Z,9Z,12Z,15Z))
CDP-Choline + DG(18:2(9Z,12Z)/18:4(6Z,9Z,12Z,15Z)/0:0) => Cytidine monophosphate + Hydrogen Ion + PC(18:2(9Z,12Z)/18:4(6Z,9Z,12Z,15Z))
CDP-ethanolamine + DG(18:2(9Z,12Z)/20:0/0:0) => Cytidine monophosphate + PE(18:2(9Z,12Z)/20:0)
CDP-Choline + DG(18:2(9Z,12Z)/20:0/0:0) => Cytidine monophosphate + Hydrogen Ion + PC(18:2(9Z,12Z)/20:0)
CDP-ethanolamine + DG(18:2(9Z,12Z)/20:1(11Z)/0:0) => Cytidine monophosphate + PE(18:2(9Z,12Z)/20:1(11Z))
CDP-Choline + DG(18:2(9Z,12Z)/20:1(11Z)/0:0) => Cytidine monophosphate + Hydrogen Ion + PC(18:2(9Z,12Z)/20:1(11Z))
CDP-ethanolamine + DG(18:2(9Z,12Z)/20:2(11Z,14Z)/0:0) => Cytidine monophosphate + PE(18:2(9Z,12Z)/20:2(11Z,14Z))
CDP-Choline + DG(18:2(9Z,12Z)/20:2(11Z,14Z)/0:0) => Cytidine monophosphate + Hydrogen Ion + PC(18:2(9Z,12Z)/20:2(11Z,14Z))
CDP-ethanolamine + DG(18:2(9Z,12Z)/20:3(5Z,8Z,11Z)/0:0) => Cytidine monophosphate + PE(18:2(9Z,12Z)/20:3(5Z,8Z,11Z))
CDP-Choline + DG(18:2(9Z,12Z)/20:3(5Z,8Z,11Z)/0:0) => Cytidine monophosphate + Hydrogen Ion + PC(18:2(9Z,12Z)/20:3(5Z,8Z,11Z))
CDP-ethanolamine + DG(18:2(9Z,12Z)/20:3(8Z,11Z,14Z)/0:0) => Cytidine monophosphate + PE(18:2(9Z,12Z)/20:3(8Z,11Z,14Z))
CDP-Choline + DG(18:2(9Z,12Z)/20:3(8Z,11Z,14Z)/0:0) => Cytidine monophosphate + Hydrogen Ion + PC(18:2(9Z,12Z)/20:3(8Z,11Z,14Z))
CDP-ethanolamine + DG(18:2(9Z,12Z)/20:4(5Z,8Z,11Z,14Z)/0:0) => Cytidine monophosphate + PE(18:2(9Z,12Z)/20:4(5Z,8Z,11Z,14Z))
CDP-Choline + DG(18:2(9Z,12Z)/20:4(5Z,8Z,11Z,14Z)/0:0) => Cytidine monophosphate + Hydrogen Ion + PC(18:2(9Z,12Z)/20:4(5Z,8Z,11Z,14Z))
CDP-ethanolamine + DG(18:2(9Z,12Z)/20:4(8Z,11Z,14Z,17Z)/0:0) => Cytidine monophosphate + PE(18:2(9Z,12Z)/20:4(8Z,11Z,14Z,17Z))
CDP-Choline + DG(18:2(9Z,12Z)/20:4(8Z,11Z,14Z,17Z)/0:0) => Cytidine monophosphate + Hydrogen Ion + PC(18:2(9Z,12Z)/20:4(8Z,11Z,14Z,17Z))
CDP-ethanolamine + DG(18:2(9Z,12Z)/20:5(5Z,8Z,11Z,14Z,17Z)/0:0) => Cytidine monophosphate + PE(18:2(9Z,12Z)/20:5(5Z,8Z,11Z,14Z,17Z))
CDP-Choline + DG(18:2(9Z,12Z)/20:5(5Z,8Z,11Z,14Z,17Z)/0:0) => Cytidine monophosphate + Hydrogen Ion + PC(18:2(9Z,12Z)/20:5(5Z,8Z,11Z,14Z,17Z))
CDP-ethanolamine + DG(18:2(9Z,12Z)/22:0/0:0) => Cytidine monophosphate + PE(18:2(9Z,12Z)/22:0)
CDP-Choline + DG(18:2(9Z,12Z)/22:0/0:0) => Cytidine monophosphate + Hydrogen Ion + PC(18:2(9Z,12Z)/22:0)
CDP-ethanolamine + DG(18:2(9Z,12Z)/22:1(13Z)/0:0) => Cytidine monophosphate + PE(18:2(9Z,12Z)/22:1(13Z))
CDP-Choline + DG(18:2(9Z,12Z)/22:1(13Z)/0:0) => Cytidine monophosphate + Hydrogen Ion + PC(18:2(9Z,12Z)/22:1(13Z))
CDP-ethanolamine + DG(18:2(9Z,12Z)/22:2(13Z,16Z)/0:0) => Cytidine monophosphate + PE(18:2(9Z,12Z)/22:2(13Z,16Z))
CDP-Choline + DG(18:2(9Z,12Z)/22:2(13Z,16Z)/0:0) => Cytidine monophosphate + Hydrogen Ion + PC(18:2(9Z,12Z)/22:2(13Z,16Z))
CDP-ethanolamine + DG(18:2(9Z,12Z)/22:4(7Z,10Z,13Z,16Z)/0:0) => Cytidine monophosphate + PE(18:2(9Z,12Z)/22:4(7Z,10Z,13Z,16Z))
CDP-Choline + DG(18:2(9Z,12Z)/22:4(7Z,10Z,13Z,16Z)/0:0) => Cytidine monophosphate + Hydrogen Ion + PC(18:2(9Z,12Z)/22:4(7Z,10Z,13Z,16Z))
CDP-ethanolamine + DG(18:2(9Z,12Z)/22:5(4Z,7Z,10Z,13Z,16Z)/0:0) => Cytidine monophosphate + PE(18:2(9Z,12Z)/22:5(4Z,7Z,10Z,13Z,16Z))
CDP-Choline + DG(18:2(9Z,12Z)/22:5(4Z,7Z,10Z,13Z,16Z)/0:0) => Cytidine monophosphate + Hydrogen Ion + PC(18:2(9Z,12Z)/22:5(4Z,7Z,10Z,13Z,16Z))
CDP-ethanolamine + DG(18:2(9Z,12Z)/22:5(7Z,10Z,13Z,16Z,19Z)/0:0) => Cytidine monophosphate + PE(18:2(9Z,12Z)/22:5(7Z,10Z,13Z,16Z,19Z))
CDP-Choline + DG(18:2(9Z,12Z)/22:5(7Z,10Z,13Z,16Z,19Z)/0:0) => Cytidine monophosphate + Hydrogen Ion + PC(18:2(9Z,12Z)/22:5(7Z,10Z,13Z,16Z,19Z))
CDP-ethanolamine + DG(18:2(9Z,12Z)/22:6(4Z,7Z,10Z,13Z,16Z,19Z)/0:0) => Cytidine monophosphate + PE(18:2(9Z,12Z)/22:6(4Z,7Z,10Z,13Z,16Z,19Z))
CDP-Choline + DG(18:2(9Z,12Z)/22:6(4Z,7Z,10Z,13Z,16Z,19Z)/0:0) => Cytidine monophosphate + Hydrogen Ion + PC(18:2(9Z,12Z)/22:6(4Z,7Z,10Z,13Z,16Z,19Z))
CDP-ethanolamine + DG(18:2(9Z,12Z)/24:0/0:0) => Cytidine monophosphate + PE(18:2(9Z,12Z)/24:0)
CDP-Choline + DG(18:2(9Z,12Z)/24:0/0:0) => Cytidine monophosphate + Hydrogen Ion + PC(18:2(9Z,12Z)/24:0)
CDP-ethanolamine + DG(18:2(9Z,12Z)/24:1(15Z)/0:0) => Cytidine monophosphate + PE(18:2(9Z,12Z)/24:1(15Z))
CDP-Choline + DG(18:2(9Z,12Z)/24:1(15Z)/0:0) => Cytidine monophosphate + Hydrogen Ion + PC(18:2(9Z,12Z)/24:1(15Z))
CDP-ethanolamine + DG(18:3(6Z,9Z,12Z)/14:0/0:0) => Cytidine monophosphate + PE(18:3(6Z,9Z,12Z)/14:0)
CDP-Choline + DG(18:3(6Z,9Z,12Z)/14:0/0:0) => Cytidine monophosphate + Hydrogen Ion + PC(18:3(6Z,9Z,12Z)/14:0)
CDP-ethanolamine + DG(18:3(6Z,9Z,12Z)/14:1(9Z)/0:0) => Cytidine monophosphate + PE(18:3(6Z,9Z,12Z)/14:1(9Z))
CDP-Choline + DG(18:3(6Z,9Z,12Z)/14:1(9Z)/0:0) => Cytidine monophosphate + Hydrogen Ion + PC(18:3(6Z,9Z,12Z)/14:1(9Z))
CDP-ethanolamine + DG(18:3(6Z,9Z,12Z)/15:0/0:0) => Cytidine monophosphate + PE(18:3(6Z,9Z,12Z)/15:0)
CDP-Choline + DG(18:3(6Z,9Z,12Z)/15:0/0:0) => Cytidine monophosphate + Hydrogen Ion + PC(18:3(6Z,9Z,12Z)/15:0)
CDP-ethanolamine + DG(18:3(6Z,9Z,12Z)/16:0/0:0) => Cytidine monophosphate + PE(18:3(6Z,9Z,12Z)/16:0)
CDP-Choline + DG(18:3(6Z,9Z,12Z)/16:0/0:0) => Cytidine monophosphate + Hydrogen Ion + PC(18:3(6Z,9Z,12Z)/16:0)
CDP-ethanolamine + DG(18:3(6Z,9Z,12Z)/16:1(9Z)/0:0) => Cytidine monophosphate + PE(18:3(6Z,9Z,12Z)/16:1(9Z))
CDP-Choline + DG(18:3(6Z,9Z,12Z)/16:1(9Z)/0:0) => Cytidine monophosphate + Hydrogen Ion + PC(18:3(6Z,9Z,12Z)/16:1(9Z))
CDP-ethanolamine + DG(18:3(6Z,9Z,12Z)/18:0/0:0) => Cytidine monophosphate + PE(18:3(6Z,9Z,12Z)/18:0)
CDP-Choline + DG(18:3(6Z,9Z,12Z)/18:0/0:0) => Cytidine monophosphate + Hydrogen Ion + PC(18:3(6Z,9Z,12Z)/18:0)
CDP-ethanolamine + DG(18:3(6Z,9Z,12Z)/18:1(11Z)/0:0) => Cytidine monophosphate + PE(18:3(6Z,9Z,12Z)/18:1(11Z))
CDP-Choline + DG(18:3(6Z,9Z,12Z)/18:1(11Z)/0:0) => Cytidine monophosphate + Hydrogen Ion + PC(18:3(6Z,9Z,12Z)/18:1(11Z))
CDP-ethanolamine + DG(18:3(6Z,9Z,12Z)/18:1(9Z)/0:0) => Cytidine monophosphate + PE(18:3(6Z,9Z,12Z)/18:1(9Z))
CDP-Choline + DG(18:3(6Z,9Z,12Z)/18:1(9Z)/0:0) => Cytidine monophosphate + Hydrogen Ion + PC(18:3(6Z,9Z,12Z)/18:1(9Z))
CDP-ethanolamine + DG(18:3(6Z,9Z,12Z)/18:2(9Z,12Z)/0:0) => Cytidine monophosphate + PE(18:3(6Z,9Z,12Z)/18:2(9Z,12Z))
CDP-Choline + DG(18:3(6Z,9Z,12Z)/18:2(9Z,12Z)/0:0) => Cytidine monophosphate + Hydrogen Ion + PC(18:3(6Z,9Z,12Z)/18:2(9Z,12Z))
CDP-ethanolamine + DG(18:3(6Z,9Z,12Z)/18:3(6Z,9Z,12Z)/0:0) => Cytidine monophosphate + PE(18:3(6Z,9Z,12Z)/18:3(6Z,9Z,12Z))
CDP-Choline + DG(18:3(6Z,9Z,12Z)/18:3(6Z,9Z,12Z)/0:0) => Cytidine monophosphate + Hydrogen Ion + PC(18:3(6Z,9Z,12Z)/18:3(6Z,9Z,12Z))
CDP-ethanolamine + DG(18:3(6Z,9Z,12Z)/18:3(9Z,12Z,15Z)/0:0) => Cytidine monophosphate + PE(18:3(6Z,9Z,12Z)/18:3(9Z,12Z,15Z))
CDP-Choline + DG(18:3(6Z,9Z,12Z)/18:3(9Z,12Z,15Z)/0:0) => Cytidine monophosphate + Hydrogen Ion + PC(18:3(6Z,9Z,12Z)/18:3(9Z,12Z,15Z))
CDP-ethanolamine + DG(18:3(6Z,9Z,12Z)/18:4(6Z,9Z,12Z,15Z)/0:0) => Cytidine monophosphate + PE(18:3(6Z,9Z,12Z)/18:4(6Z,9Z,12Z,15Z))
CDP-Choline + DG(18:3(6Z,9Z,12Z)/18:4(6Z,9Z,12Z,15Z)/0:0) => Cytidine monophosphate + Hydrogen Ion + PC(18:3(6Z,9Z,12Z)/18:4(6Z,9Z,12Z,15Z))
CDP-ethanolamine + DG(18:3(6Z,9Z,12Z)/20:0/0:0) => Cytidine monophosphate + PE(18:3(6Z,9Z,12Z)/20:0)
CDP-Choline + DG(18:3(6Z,9Z,12Z)/20:0/0:0) => Cytidine monophosphate + Hydrogen Ion + PC(18:3(6Z,9Z,12Z)/20:0)
CDP-ethanolamine + DG(18:3(6Z,9Z,12Z)/20:1(11Z)/0:0) => Cytidine monophosphate + PE(18:3(6Z,9Z,12Z)/20:1(11Z))
CDP-Choline + DG(18:3(6Z,9Z,12Z)/20:1(11Z)/0:0) => Cytidine monophosphate + Hydrogen Ion + PC(18:3(6Z,9Z,12Z)/20:1(11Z))
CDP-ethanolamine + DG(18:3(6Z,9Z,12Z)/20:2(11Z,14Z)/0:0) => Cytidine monophosphate + PE(18:3(6Z,9Z,12Z)/20:2(11Z,14Z))
CDP-Choline + DG(18:3(6Z,9Z,12Z)/20:2(11Z,14Z)/0:0) => Cytidine monophosphate + Hydrogen Ion + PC(18:3(6Z,9Z,12Z)/20:2(11Z,14Z))
CDP-ethanolamine + DG(18:3(6Z,9Z,12Z)/20:3(5Z,8Z,11Z)/0:0) => Cytidine monophosphate + PE(18:3(6Z,9Z,12Z)/20:3(5Z,8Z,11Z))
CDP-Choline + DG(18:3(6Z,9Z,12Z)/20:3(5Z,8Z,11Z)/0:0) => Cytidine monophosphate + Hydrogen Ion + PC(18:3(6Z,9Z,12Z)/20:3(5Z,8Z,11Z))
CDP-ethanolamine + DG(18:3(6Z,9Z,12Z)/20:3(8Z,11Z,14Z)/0:0) => Cytidine monophosphate + PE(18:3(6Z,9Z,12Z)/20:3(8Z,11Z,14Z))
CDP-Choline + DG(18:3(6Z,9Z,12Z)/20:3(8Z,11Z,14Z)/0:0) => Cytidine monophosphate + Hydrogen Ion + PC(18:3(6Z,9Z,12Z)/20:3(8Z,11Z,14Z))
CDP-ethanolamine + DG(18:3(6Z,9Z,12Z)/20:4(5Z,8Z,11Z,14Z)/0:0) => Cytidine monophosphate + PE(18:3(6Z,9Z,12Z)/20:4(5Z,8Z,11Z,14Z))
CDP-Choline + DG(18:3(6Z,9Z,12Z)/20:4(5Z,8Z,11Z,14Z)/0:0) => Cytidine monophosphate + Hydrogen Ion + PC(18:3(6Z,9Z,12Z)/20:4(5Z,8Z,11Z,14Z))
CDP-ethanolamine + DG(18:3(6Z,9Z,12Z)/20:4(8Z,11Z,14Z,17Z)/0:0) => Cytidine monophosphate + PE(18:3(6Z,9Z,12Z)/20:4(8Z,11Z,14Z,17Z))
CDP-Choline + DG(18:3(6Z,9Z,12Z)/20:4(8Z,11Z,14Z,17Z)/0:0) => Cytidine monophosphate + Hydrogen Ion + PC(18:3(6Z,9Z,12Z)/20:4(8Z,11Z,14Z,17Z))
CDP-ethanolamine + DG(18:3(6Z,9Z,12Z)/20:5(5Z,8Z,11Z,14Z,17Z)/0:0) => Cytidine monophosphate + PE(18:3(6Z,9Z,12Z)/20:5(5Z,8Z,11Z,14Z,17Z))
CDP-Choline + DG(18:3(6Z,9Z,12Z)/20:5(5Z,8Z,11Z,14Z,17Z)/0:0) => Cytidine monophosphate + Hydrogen Ion + PC(18:3(6Z,9Z,12Z)/20:5(5Z,8Z,11Z,14Z,17Z))
CDP-ethanolamine + DG(18:3(6Z,9Z,12Z)/22:0/0:0) => Cytidine monophosphate + PE(18:3(6Z,9Z,12Z)/22:0)
CDP-Choline + DG(18:3(6Z,9Z,12Z)/22:0/0:0) => Cytidine monophosphate + Hydrogen Ion + PC(18:3(6Z,9Z,12Z)/22:0)
CDP-ethanolamine + DG(18:3(6Z,9Z,12Z)/22:1(13Z)/0:0) => Cytidine monophosphate + PE(18:3(6Z,9Z,12Z)/22:1(13Z))
CDP-Choline + DG(18:3(6Z,9Z,12Z)/22:1(13Z)/0:0) => Cytidine monophosphate + Hydrogen Ion + PC(18:3(6Z,9Z,12Z)/22:1(13Z))
CDP-ethanolamine + DG(18:3(6Z,9Z,12Z)/22:2(13Z,16Z)/0:0) => Cytidine monophosphate + PE(18:3(6Z,9Z,12Z)/22:2(13Z,16Z))
CDP-Choline + DG(18:3(6Z,9Z,12Z)/22:2(13Z,16Z)/0:0) => Cytidine monophosphate + Hydrogen Ion + PC(18:3(6Z,9Z,12Z)/22:2(13Z,16Z))
CDP-ethanolamine + DG(18:3(6Z,9Z,12Z)/22:4(7Z,10Z,13Z,16Z)/0:0) => Cytidine monophosphate + PE(18:3(6Z,9Z,12Z)/22:4(7Z,10Z,13Z,16Z))
CDP-Choline + DG(18:3(6Z,9Z,12Z)/22:4(7Z,10Z,13Z,16Z)/0:0) => Cytidine monophosphate + Hydrogen Ion + PC(18:3(6Z,9Z,12Z)/22:4(7Z,10Z,13Z,16Z))
CDP-ethanolamine + DG(18:3(6Z,9Z,12Z)/22:5(4Z,7Z,10Z,13Z,16Z)/0:0) => Cytidine monophosphate + PE(18:3(6Z,9Z,12Z)/22:5(4Z,7Z,10Z,13Z,16Z))
CDP-Choline + DG(18:3(6Z,9Z,12Z)/22:5(4Z,7Z,10Z,13Z,16Z)/0:0) => Cytidine monophosphate + Hydrogen Ion + PC(18:3(6Z,9Z,12Z)/22:5(4Z,7Z,10Z,13Z,16Z))
CDP-ethanolamine + DG(18:3(6Z,9Z,12Z)/22:5(7Z,10Z,13Z,16Z,19Z)/0:0) => Cytidine monophosphate + PE(18:3(6Z,9Z,12Z)/22:5(7Z,10Z,13Z,16Z,19Z))
CDP-Choline + DG(18:3(6Z,9Z,12Z)/22:5(7Z,10Z,13Z,16Z,19Z)/0:0) => Cytidine monophosphate + Hydrogen Ion + PC(18:3(6Z,9Z,12Z)/22:5(7Z,10Z,13Z,16Z,19Z))
CDP-ethanolamine + DG(18:3(6Z,9Z,12Z)/22:6(4Z,7Z,10Z,13Z,16Z,19Z)/0:0) => Cytidine monophosphate + PE(18:3(6Z,9Z,12Z)/22:6(4Z,7Z,10Z,13Z,16Z,19Z))
CDP-Choline + DG(18:3(6Z,9Z,12Z)/22:6(4Z,7Z,10Z,13Z,16Z,19Z)/0:0) => Cytidine monophosphate + Hydrogen Ion + PC(18:3(6Z,9Z,12Z)/22:6(4Z,7Z,10Z,13Z,16Z,19Z))
CDP-ethanolamine + DG(18:3(6Z,9Z,12Z)/24:0/0:0) => Cytidine monophosphate + PE(18:3(6Z,9Z,12Z)/24:0)
CDP-Choline + DG(18:3(6Z,9Z,12Z)/24:0/0:0) => Cytidine monophosphate + Hydrogen Ion + PC(18:3(6Z,9Z,12Z)/24:0)
CDP-ethanolamine + DG(18:3(6Z,9Z,12Z)/24:1(15Z)/0:0) => Cytidine monophosphate + PE(18:3(6Z,9Z,12Z)/24:1(15Z))
CDP-Choline + DG(18:3(6Z,9Z,12Z)/24:1(15Z)/0:0) => Cytidine monophosphate + Hydrogen Ion + PC(18:3(6Z,9Z,12Z)/24:1(15Z))
CDP-ethanolamine + DG(18:3(9Z,12Z,15Z)/14:0/0:0) => Cytidine monophosphate + PE(18:3(9Z,12Z,15Z)/14:0)
CDP-Choline + DG(18:3(9Z,12Z,15Z)/14:0/0:0) => Cytidine monophosphate + Hydrogen Ion + PC(18:3(9Z,12Z,15Z)/14:0)
CDP-ethanolamine + DG(18:3(9Z,12Z,15Z)/14:1(9Z)/0:0) => Cytidine monophosphate + PE(18:3(9Z,12Z,15Z)/14:1(9Z))
CDP-Choline + DG(18:3(9Z,12Z,15Z)/14:1(9Z)/0:0) => Cytidine monophosphate + Hydrogen Ion + PC(18:3(9Z,12Z,15Z)/14:1(9Z))
CDP-ethanolamine + DG(18:3(9Z,12Z,15Z)/15:0/0:0) => Cytidine monophosphate + PE(18:3(9Z,12Z,15Z)/15:0)
CDP-Choline + DG(18:3(9Z,12Z,15Z)/15:0/0:0) => Cytidine monophosphate + Hydrogen Ion + PC(18:3(9Z,12Z,15Z)/15:0)
CDP-ethanolamine + DG(18:3(9Z,12Z,15Z)/16:0/0:0) => Cytidine monophosphate + PE(18:3(9Z,12Z,15Z)/16:0)
CDP-Choline + DG(18:3(9Z,12Z,15Z)/16:0/0:0) => Cytidine monophosphate + Hydrogen Ion + PC(18:3(9Z,12Z,15Z)/16:0)
CDP-ethanolamine + DG(18:3(9Z,12Z,15Z)/16:1(9Z)/0:0) => Cytidine monophosphate + PE(18:3(9Z,12Z,15Z)/16:1(9Z))
CDP-Choline + DG(18:3(9Z,12Z,15Z)/16:1(9Z)/0:0) => Cytidine monophosphate + Hydrogen Ion + PC(18:3(9Z,12Z,15Z)/16:1(9Z))
CDP-ethanolamine + DG(18:3(9Z,12Z,15Z)/18:0/0:0) => Cytidine monophosphate + PE(18:3(9Z,12Z,15Z)/18:0)
CDP-Choline + DG(18:3(9Z,12Z,15Z)/18:0/0:0) => Cytidine monophosphate + Hydrogen Ion + PC(18:3(9Z,12Z,15Z)/18:0)
CDP-ethanolamine + DG(18:3(9Z,12Z,15Z)/18:1(11Z)/0:0) => Cytidine monophosphate + PE(18:3(9Z,12Z,15Z)/18:1(11Z))
CDP-Choline + DG(18:3(9Z,12Z,15Z)/18:1(11Z)/0:0) => Cytidine monophosphate + Hydrogen Ion + PC(18:3(9Z,12Z,15Z)/18:1(11Z))
CDP-ethanolamine + DG(18:3(9Z,12Z,15Z)/18:1(9Z)/0:0) => Cytidine monophosphate + PE(18:3(9Z,12Z,15Z)/18:1(9Z))
CDP-Choline + DG(18:3(9Z,12Z,15Z)/18:1(9Z)/0:0) => Cytidine monophosphate + Hydrogen Ion + PC(18:3(9Z,12Z,15Z)/18:1(9Z))
CDP-ethanolamine + DG(18:3(9Z,12Z,15Z)/18:2(9Z,12Z)/0:0) => Cytidine monophosphate + PE(18:3(9Z,12Z,15Z)/18:2(9Z,12Z))
CDP-Choline + DG(18:3(9Z,12Z,15Z)/18:2(9Z,12Z)/0:0) => Cytidine monophosphate + Hydrogen Ion + PC(18:3(9Z,12Z,15Z)/18:2(9Z,12Z))
CDP-ethanolamine + DG(18:3(9Z,12Z,15Z)/18:3(6Z,9Z,12Z)/0:0) => Cytidine monophosphate + PE(18:3(9Z,12Z,15Z)/18:3(6Z,9Z,12Z))
CDP-Choline + DG(18:3(9Z,12Z,15Z)/18:3(6Z,9Z,12Z)/0:0) => Cytidine monophosphate + Hydrogen Ion + PC(18:3(9Z,12Z,15Z)/18:3(6Z,9Z,12Z))
CDP-ethanolamine + DG(18:3(9Z,12Z,15Z)/18:3(9Z,12Z,15Z)/0:0) => Cytidine monophosphate + PE(18:3(9Z,12Z,15Z)/18:3(9Z,12Z,15Z))
CDP-Choline + DG(18:3(9Z,12Z,15Z)/18:3(9Z,12Z,15Z)/0:0) => Cytidine monophosphate + Hydrogen Ion + PC(18:3(9Z,12Z,15Z)/18:3(9Z,12Z,15Z))
CDP-ethanolamine + DG(18:3(9Z,12Z,15Z)/18:4(6Z,9Z,12Z,15Z)/0:0) => Cytidine monophosphate + PE(18:3(9Z,12Z,15Z)/18:4(6Z,9Z,12Z,15Z))
CDP-Choline + DG(18:3(9Z,12Z,15Z)/18:4(6Z,9Z,12Z,15Z)/0:0) => Cytidine monophosphate + Hydrogen Ion + PC(18:3(9Z,12Z,15Z)/18:4(6Z,9Z,12Z,15Z))
CDP-ethanolamine + DG(18:3(9Z,12Z,15Z)/20:0/0:0) => Cytidine monophosphate + PE(18:3(9Z,12Z,15Z)/20:0)
CDP-Choline + DG(18:3(9Z,12Z,15Z)/20:0/0:0) => Cytidine monophosphate + Hydrogen Ion + PC(18:3(9Z,12Z,15Z)/20:0)
CDP-ethanolamine + DG(18:3(9Z,12Z,15Z)/20:1(11Z)/0:0) => Cytidine monophosphate + PE(18:3(9Z,12Z,15Z)/20:1(11Z))
CDP-Choline + DG(18:3(9Z,12Z,15Z)/20:1(11Z)/0:0) => Cytidine monophosphate + Hydrogen Ion + PC(18:3(9Z,12Z,15Z)/20:1(11Z))
CDP-ethanolamine + DG(18:3(9Z,12Z,15Z)/20:2(11Z,14Z)/0:0) => Cytidine monophosphate + PE(18:3(9Z,12Z,15Z)/20:2(11Z,14Z))
CDP-Choline + DG(18:3(9Z,12Z,15Z)/20:2(11Z,14Z)/0:0) => Cytidine monophosphate + Hydrogen Ion + PC(18:3(9Z,12Z,15Z)/20:2(11Z,14Z))
CDP-ethanolamine + DG(18:3(9Z,12Z,15Z)/20:3(5Z,8Z,11Z)/0:0) => Cytidine monophosphate + PE(18:3(9Z,12Z,15Z)/20:3(5Z,8Z,11Z))
CDP-Choline + DG(18:3(9Z,12Z,15Z)/20:3(5Z,8Z,11Z)/0:0) => Cytidine monophosphate + Hydrogen Ion + PC(18:3(9Z,12Z,15Z)/20:3(5Z,8Z,11Z))
CDP-ethanolamine + DG(18:3(9Z,12Z,15Z)/20:3(8Z,11Z,14Z)/0:0) => Cytidine monophosphate + PE(18:3(9Z,12Z,15Z)/20:3(8Z,11Z,14Z))
CDP-Choline + DG(18:3(9Z,12Z,15Z)/20:3(8Z,11Z,14Z)/0:0) => Cytidine monophosphate + Hydrogen Ion + PC(18:3(9Z,12Z,15Z)/20:3(8Z,11Z,14Z))
CDP-ethanolamine + DG(18:3(9Z,12Z,15Z)/20:4(5Z,8Z,11Z,14Z)/0:0) => Cytidine monophosphate + PE(18:3(9Z,12Z,15Z)/20:4(5Z,8Z,11Z,14Z))
CDP-Choline + DG(18:3(9Z,12Z,15Z)/20:4(5Z,8Z,11Z,14Z)/0:0) => Cytidine monophosphate + Hydrogen Ion + PC(18:3(9Z,12Z,15Z)/20:4(5Z,8Z,11Z,14Z))
CDP-ethanolamine + DG(18:3(9Z,12Z,15Z)/20:4(8Z,11Z,14Z,17Z)/0:0) => Cytidine monophosphate + PE(18:3(9Z,12Z,15Z)/20:4(8Z,11Z,14Z,17Z))
CDP-Choline + DG(18:3(9Z,12Z,15Z)/20:4(8Z,11Z,14Z,17Z)/0:0) => Cytidine monophosphate + Hydrogen Ion + PC(18:3(9Z,12Z,15Z)/20:4(8Z,11Z,14Z,17Z))
CDP-ethanolamine + DG(18:3(9Z,12Z,15Z)/20:5(5Z,8Z,11Z,14Z,17Z)/0:0) => Cytidine monophosphate + PE(18:3(9Z,12Z,15Z)/20:5(5Z,8Z,11Z,14Z,17Z))
CDP-Choline + DG(18:3(9Z,12Z,15Z)/20:5(5Z,8Z,11Z,14Z,17Z)/0:0) => Cytidine monophosphate + Hydrogen Ion + PC(18:3(9Z,12Z,15Z)/20:5(5Z,8Z,11Z,14Z,17Z))
CDP-ethanolamine + DG(18:3(9Z,12Z,15Z)/22:0/0:0) => Cytidine monophosphate + PE(18:3(9Z,12Z,15Z)/22:0)
CDP-Choline + DG(18:3(9Z,12Z,15Z)/22:0/0:0) => Cytidine monophosphate + Hydrogen Ion + PC(18:3(9Z,12Z,15Z)/22:0)
CDP-ethanolamine + DG(18:3(9Z,12Z,15Z)/22:1(13Z)/0:0) => Cytidine monophosphate + PE(18:3(9Z,12Z,15Z)/22:1(13Z))
CDP-Choline + DG(18:3(9Z,12Z,15Z)/22:1(13Z)/0:0) => Cytidine monophosphate + Hydrogen Ion + PC(18:3(9Z,12Z,15Z)/22:1(13Z))
CDP-ethanolamine + DG(18:3(9Z,12Z,15Z)/22:2(13Z,16Z)/0:0) => Cytidine monophosphate + PE(18:3(9Z,12Z,15Z)/22:2(13Z,16Z))
CDP-Choline + DG(18:3(9Z,12Z,15Z)/22:2(13Z,16Z)/0:0) => Cytidine monophosphate + Hydrogen Ion + PC(18:3(9Z,12Z,15Z)/22:2(13Z,16Z))
CDP-ethanolamine + DG(18:3(9Z,12Z,15Z)/22:4(7Z,10Z,13Z,16Z)/0:0) => Cytidine monophosphate + PE(18:3(9Z,12Z,15Z)/22:4(7Z,10Z,13Z,16Z))
CDP-Choline + DG(18:3(9Z,12Z,15Z)/22:4(7Z,10Z,13Z,16Z)/0:0) => Cytidine monophosphate + Hydrogen Ion + PC(18:3(9Z,12Z,15Z)/22:4(7Z,10Z,13Z,16Z))
CDP-ethanolamine + DG(18:3(9Z,12Z,15Z)/22:5(4Z,7Z,10Z,13Z,16Z)/0:0) => Cytidine monophosphate + PE(18:3(9Z,12Z,15Z)/22:5(4Z,7Z,10Z,13Z,16Z))
CDP-Choline + DG(18:3(9Z,12Z,15Z)/22:5(4Z,7Z,10Z,13Z,16Z)/0:0) => Cytidine monophosphate + Hydrogen Ion + PC(18:3(9Z,12Z,15Z)/22:5(4Z,7Z,10Z,13Z,16Z))
CDP-ethanolamine + DG(18:3(9Z,12Z,15Z)/22:5(7Z,10Z,13Z,16Z,19Z)/0:0) => Cytidine monophosphate + PE(18:3(9Z,12Z,15Z)/22:5(7Z,10Z,13Z,16Z,19Z))
CDP-Choline + DG(18:3(9Z,12Z,15Z)/22:5(7Z,10Z,13Z,16Z,19Z)/0:0) => Cytidine monophosphate + Hydrogen Ion + PC(18:3(9Z,12Z,15Z)/22:5(7Z,10Z,13Z,16Z,19Z))
CDP-ethanolamine + DG(18:3(9Z,12Z,15Z)/22:6(4Z,7Z,10Z,13Z,16Z,19Z)/0:0) => Cytidine monophosphate + PE(18:3(9Z,12Z,15Z)/22:6(4Z,7Z,10Z,13Z,16Z,19Z))
CDP-Choline + DG(18:3(9Z,12Z,15Z)/22:6(4Z,7Z,10Z,13Z,16Z,19Z)/0:0) => Cytidine monophosphate + Hydrogen Ion + PC(18:3(9Z,12Z,15Z)/22:6(4Z,7Z,10Z,13Z,16Z,19Z))
CDP-ethanolamine + DG(18:3(9Z,12Z,15Z)/24:0/0:0) => Cytidine monophosphate + PE(18:3(9Z,12Z,15Z)/24:0)
CDP-Choline + DG(18:3(9Z,12Z,15Z)/24:0/0:0) => Cytidine monophosphate + Hydrogen Ion + PC(18:3(9Z,12Z,15Z)/24:0)
CDP-ethanolamine + DG(18:3(9Z,12Z,15Z)/24:1(15Z)/0:0) => Cytidine monophosphate + PE(18:3(9Z,12Z,15Z)/24:1(15Z))
CDP-Choline + DG(18:3(9Z,12Z,15Z)/24:1(15Z)/0:0) => Cytidine monophosphate + Hydrogen Ion + PC(18:3(9Z,12Z,15Z)/24:1(15Z))
CDP-ethanolamine + DG(18:4(6Z,9Z,12Z,15Z)/14:0/0:0) => Cytidine monophosphate + PE(18:4(6Z,9Z,12Z,15Z)/14:0)
CDP-Choline + DG(18:4(6Z,9Z,12Z,15Z)/14:0/0:0) => Cytidine monophosphate + Hydrogen Ion + PC(18:4(6Z,9Z,12Z,15Z)/14:0)
CDP-ethanolamine + DG(18:4(6Z,9Z,12Z,15Z)/14:1(9Z)/0:0) => Cytidine monophosphate + PE(18:4(6Z,9Z,12Z,15Z)/14:1(9Z))
CDP-Choline + DG(18:4(6Z,9Z,12Z,15Z)/14:1(9Z)/0:0) => Cytidine monophosphate + Hydrogen Ion + PC(18:4(6Z,9Z,12Z,15Z)/14:1(9Z))
CDP-ethanolamine + DG(18:4(6Z,9Z,12Z,15Z)/15:0/0:0) => Cytidine monophosphate + PE(18:4(6Z,9Z,12Z,15Z)/15:0)
CDP-Choline + DG(18:4(6Z,9Z,12Z,15Z)/15:0/0:0) => Cytidine monophosphate + Hydrogen Ion + PC(18:4(6Z,9Z,12Z,15Z)/15:0)